mannitol cycle in Ectocarpus
Subsystem of phaeogem Ectocarpus sp2 MALE, a genome-scale metabolic model of Ectocarpus. It holds 4 reactions and 6 genes.

1. D-Mannitol:NAD+ 2-oxidoreductase (MANNITOL-2-DEHYDROGENASE-RXN)
   NAD+ + D-mannitol → keto-D-fructose + NADH + H+  (cytosol)
   Genes: (Ecto_sp2_M_contig592_12670_1) or (Ecto_sp2_M_contig3471_8997_1)

2. RXN-14515
   keto-D-fructose → β-D-fructofuranose  (cytosol)

3. ATP:D-fructose 6-phosphotransferase (FRUCTOKINASE-RXN)
   β-D-fructofuranose + ATP → H+ + β-D-fructofuranose 6-phosphate + ADP  (cytosol)
   Genes: (Ecto_sp2_M_contig6449_13345_1) or (Ecto_sp2_M_contig932_16252_1) or (Ecto_sp2_M_contig10215_195_1)

4. D-Mannitol-1-phosphate:NAD+ 5-oxidoreductase (MANNPDEHYDROG-RXN)
   D-mannitol 1-phosphate + NAD+ ⇌ H+ + β-D-fructofuranose 6-phosphate + NADH  (cytosol)
   Genes: Ecto_sp2_M_contig6804_13784_1